One subsystem of AGORA2 Escherichia coli ED1a, a genome-scale metabolic model of Escherichia coli ED1a, version 2.01: 5 reactions and 8 genes.

reaction | equation | compartment | EC | gene rule | PMID
Propanoate:CoA ligase (AMP-forming) irreversible | ATP + H+ + Propionate -> Propinol adenylate + Diphosphate | cytosol | - | ECED1_RS24195 or WP_000078223.1 | -
Propinol Adenylate:Coa Ligase (AMP-Forming) Ec:6.2.1.17 Ec:6.2.1.1 | Propinol adenylate + CoA <-> AMP + H+ + Propanoyl-CoA | cytosol | 6.2.1.17 | ECED1_RS24195 or WP_000078223.1 | -
ATP:(R)-Glycerate 3-Phosphotransferase Ec:2.7.1.31 | ATP + D-glycerate -> 3-Phospho-D-glycerate + ADP + H+ | cytosol | 2.7.1.31 | (WP_001445571.1 or ECED1_RS02650) or (ECED1_RS14545 or WP_001296097.1 or ECED1_RS09300) | -
Isocitrate:NADP+ Oxidoreductase (Decarboxylating) Ec:1.1.1.42 | Isocitrate + NADP+ <-> oxalatosuccinate(3-) + H+ + NADPH | cytosol | 1.1.1.42 | ECED1_RS06500 | -
Oxalosuccinate:NADP+ Oxidoreductase (Decarboxylating) Ec:1.1.1.42 | oxalatosuccinate(3-) + H+ -> 2-Oxoglutarate + CO2 | cytosol | 1.1.1.42 | ECED1_RS06500 | -

Genes: ECED1_RS06500, ECED1_RS24195, WP_000078223.1, WP_001445571.1, ECED1_RS02650, ECED1_RS14545, WP_001296097.1, ECED1_RS09300

Subsystem: Unassigned